1496.6009.PATRIC.KEGGprot.bhi (csbl/cdifficile_diet_interactions): Tryptophan metabolism
Organism: an organism or community that the file does not name
10 reactions and 11 genes.
The model file names no subsystems; reactions are grouped by the subsystem or pathway that their identifiers have in BiGG, VMH, KEGG or MetaCyc, so a group may be only a fragment of its pathway.
Gene identifiers with a prefix, such as sufl:FIL70_14010, appear to be sequence matches in KEGG and can belong to other species.

1. 2-Aminomuconate Aminohydrolase, EC 3.5.99.5
   o-Aminomuconate + H2O -> 4-Oxalocrotonate + NH3  (cytosol)
   Genes: sufl:FIL70_14010 or mau:Micau_4936

2. Indole Acetamide Hydrolase, EC 3.5.1.4
   Indole-3-acetamide + H2O -> Indoleacetate + NH3  (cytosol)
   Genes: fbt:D770_25305 or vei:Veis_0353 or lagg:B0E33_10030

3. 3-Indoleacetonitrile aminohydrolase, EC 3.5.5.1
   3-Indoleacetonitrile + 2 H2O <-> NH3 + Indoleacetate  (cytosol)
   Genes: cdf:CD630_28420 or lrs:PX52LOC_04805

4. Indole-3-acetaldehyde:NAD+ oxidoreductase, EC 1.2.1.3
   Indoleacetaldehyde + H2O + NAD <-> NADH + 2 H+ + Indoleacetate  (cytosol)
   Genes: cdf:CD630_22060

5. Arylformamidase, EC 3.5.1.9
   N-Formylkynurenine + H2O <-> L-Kynurenine + Formate + H+  (cytosol)
   Genes: pdc:CDIF630_02175

6. Aryl-formylamine amidohydrolase, EC 3.5.1.9
   5-Hydroxy-N-formylkynurenine + H2O <-> 5-Hydroxykynurenine + Formate + H+  (cytosol)
   Genes: pdc:CDIF630_02175

7. N-Formylanthranilate amidohydrolase, EC 3.5.1.9
   Formylanthranilate + H2O <-> Formate + H+ + Anthranilate  (cytosol)
   Genes: pdc:CDIF630_02175

8. Acetyl-CoA:aralkylamine N-acetyltransferase, EC 2.3.1.87
   Serotonin + Acetyl-CoA -> N-Acetylserotonin + CoA + H+  (cytosol)
   Genes: pprf:DPRO_3122

9. 5-Hydroxyindoleacetaldehyde:NAD+ oxidoreductase, EC 1.2.1.3
   5-Hydroxyindoleacetaldehyde + H2O + NAD <-> 5-Hydroxyindoleacetate + NADH + 2 H+  (cytosol)
   Genes: cdf:CD630_22060

10. Hydorogen-peroxide:hydrogen-peroxide oxidoreductase, EC 1.11.1.21, 1.11.1.6
   2 3-Hydroxyanthranilate + 4 O2 -> 2 O2- + Cinnavalininate + 2 H2O2 + 2 H+  (cytosol)
   Genes: rsa:RSal33209_0845

Genes: sufl:FIL70_14010, mau:Micau_4936, fbt:D770_25305, vei:Veis_0353, lagg:B0E33_10030, cdf:CD630_28420, lrs:PX52LOC_04805, pdc:CDIF630_02175, pprf:DPRO_3122, cdf:CD630_22060, rsa:RSal33209_0845